# Nitrogen cycle - Aequorivita sublithincola
KEGG pathway asl01310
Organism: Aequorivita sublithincola (Prokaryotes > Bacteria > Bacteroidota > Aequorivita)
Genes are placed on KEGG's reference pathway by orthology. The organism may not use every step.
Class: Pathway map

[Denitrification, nitrate => nitrogen (module M00529, partly present)]
Step 1: Nitrate => Nitrite. Reaction R00798. No gene is listed for this step.
Step 2: Nitrite => Nitric oxide. Nitric oxide + H2O + Ferricytochrome c <=> Nitrite + Ferrocytochrome c + H+ (R00783, EC 1.7.2.1). Catalysed by nitrite reductase (NO-forming): Aeqsu_0109. Alternatively: Nitric oxide + H2O + Oxidized azurin <=> Nitrite + Reduced azurin + H+ (R00785, EC 1.7.2.1). Catalysed by nitrite reductase (NO-forming): Aeqsu_0109.
Step 3: Nitric oxide => Nitrous oxide. Reaction R00294. No gene is listed for this step.
Step 4: Nitrous oxide => Nitrogen. Nitrogen + 2 Ferricytochrome c + H2O <=> Nitrous oxide + 2 Ferrocytochrome c + 2 H+ (R02804, EC 1.7.2.4). Catalysed by nitrous-oxide reductase: Aeqsu_0143.
